AGORA2 Staphylococcus aureus M0334: Glycerophospholipid metabolism (part 2 of 2)
Organism: Staphylococcus aureus M0334
160 reactions and 22 genes.

- CDP-1,2-diisotetradecanoylglycerol (12-methyl-tridecanoyl, iso-C14) + Glycerol 3-phosphate -> CMP + H+ + Phosphatidylglycerophosphate (12-methyltridecanoyl, iso-C14) in the cytosol. isotetradecanoyl-CDPdiacylglycerolsn-glycerol-3-phosphate 3-phosphatidyltransferase (EC 2.7.8.5), encoded by UGS_RS14295.
- Glycerol 3-phosphate + H+ + fa3coa,Iso-C15:0 CoA Isopentadecanoyl-CoA -> 1-isopentadecanoyl-sn-glycerol 3-phosphate (13-methyl-tetradecanoyl, iso-C15) + CoA in the cytosol. isopentadecanoyl-glycerol-3-phosphate O-acyltransferase (EC 2.3.1.15), encoded by UGS_RS14645 and UGS_RS14020.
- 1-isopentadecanoyl-sn-glycerol 3-phosphate (13-methyl-tetradecanoyl, iso-C15) + fa3coa,Iso-C15:0 CoA Isopentadecanoyl-CoA -> CoA + H+ + 1,2-diisopentadecanoyl-sn-glycerol 3-phosphate (13-methyl-tetradecanoyl, iso-C15) in the cytosol. isopentadecanoyl-1-acylglycerol-3-phosphate O-acyltransferase (EC 2.3.1.51), encoded by UGS_RS16720.
- CTP + H+ + 1,2-diisopentadecanoyl-sn-glycerol 3-phosphate (13-methyl-tetradecanoyl, iso-C15) -> CDP-1,2-diisopentadecanoylglycerol (13-methyl-tetradecanoyl, iso-C15) + Diphosphate in the cytosol. isopentadecanoyl-phosphatidate cytidylyltransferase (EC 2.7.7.41), encoded by UGS_RS14185.
- CDP-1,2-diisopentadecanoylglycerol (13-methyl-tetradecanoyl, iso-C15) + Glycerol 3-phosphate -> CMP + H+ + Phosphatidylglycerophosphate (13-methyltetradecanoyl, iso-C15) in the cytosol. isopentadecanoyl-CDPdiacylglycerolsn-glycerol-3-phosphate 3-phosphatidyltransferase (EC 2.7.8.5), encoded by UGS_RS14295.
- Glycerol 3-phosphate + H+ + fa6coa,Iso-C16:0 CoA Isohexadecanoyl-CoA -> 1-isohexadecanoyl-sn-glycerol 3-phosphate (14-methyl-pentadecanoyl, iso-C16) + CoA in the cytosol. isohexadecanoyl-glycerol-3-phosphate O-acyltransferase (EC 2.3.1.15), encoded by UGS_RS14020 and UGS_RS14645.
- 1-isohexadecanoyl-sn-glycerol 3-phosphate (14-methyl-pentadecanoyl, iso-C16) + fa6coa,Iso-C16:0 CoA Isohexadecanoyl-CoA -> CoA + H+ + 1,2-diisohexadecanoyl-sn-glycerol 3-phosphate (14-methyl-pentadecanoyl, iso-C16) in the cytosol. isohexadecanoyl-1-acylglycerol-3-phosphate O-acyltransferase (EC 2.3.1.51), encoded by UGS_RS16720.
- CTP + H+ + 1,2-diisohexadecanoyl-sn-glycerol 3-phosphate (14-methyl-pentadecanoyl, iso-C16) -> CDP-1,2-diisohexadecanoylglycerol (14-methyl-pentadecanoyl, iso-C16) + Diphosphate in the cytosol. isohexadecanoyl-phosphatidate cytidylyltransferase (EC 2.7.7.41), encoded by UGS_RS14185.
- CDP-1,2-diisohexadecanoylglycerol (14-methyl-pentadecanoyl, iso-C16) + Glycerol 3-phosphate -> CMP + H+ + Phosphatidylglycerophosphate (14-methylpentadecanoyl, iso-C16) in the cytosol. isohexadecanoyl-CDPdiacylglycerolsn-glycerol-3-phosphate 3-phosphatidyltransferase (EC 2.7.8.5), encoded by UGS_RS14295.
- Glycerol 3-phosphate + fa11coa, Iso-C17:0 CoA Isoheptadecanoyl-CoA -> 1-isoheptadecanoyl-sn-glycerol 3-phosphate (15-methyl-hexadecanoyl, iso-C17) + CoA in the cytosol. isoheptadecanoyl-glycerol-3-phosphate O-acyltransferase (EC 2.3.1.15), encoded by UGS_RS14645 and UGS_RS14020.
- 1-isoheptadecanoyl-sn-glycerol 3-phosphate (15-methyl-hexadecanoyl, iso-C17) + fa11coa, Iso-C17:0 CoA Isoheptadecanoyl-CoA -> CoA + 1,2-diisoheptadecanoyl-sn-glycerol 3-phosphate (15-methyl-hexadecanoyl, iso-C17) in the cytosol. isoheptadecanoyl-1-acylglycerol-3-phosphate O-acyltransferase (EC 2.3.1.51), encoded by UGS_RS16720.
- CTP + H+ + 1,2-diisoheptadecanoyl-sn-glycerol 3-phosphate (15-methyl-hexadecanoyl, iso-C17) -> CDP-1,2-diisoheptadecanoylglycerol (15-methyl-hexadecanoyl, iso-C17) + Diphosphate in the cytosol. isoheptadecanoyl-phosphatidate cytidylyltransferase (EC 2.7.7.41), encoded by UGS_RS14185.
- CDP-1,2-diisoheptadecanoylglycerol (15-methyl-hexadecanoyl, iso-C17) + Glycerol 3-phosphate -> CMP + H+ + Phosphatidylglycerophosphate (15-methyl-hexadecanoyl, iso-C17) in the cytosol. isoheptadecanoyl-CDPdiacylglycerolsn-glycerol-3-phosphate 3-phosphatidyltransferase (EC 2.7.8.5), encoded by UGS_RS14295.
- H2O + Phosphatidylglycerophosphate (15-methyl-hexadecanoyl, iso-C17) -> Phosphatidylglycerol (15-methyl-hexadecanoyl, iso-C17) + phosphate in the cytosol. isoheptadecanoyl-Phosphatidylglycerophosphate phosphohydrolase (EC 3.1.3.27), no gene assigned.
- CDP-1,2-diisoheptadecanoylglycerol (15-methyl-hexadecanoyl, iso-C17) + L-serine -> CMP + H+ + Phosphatidylserine (15-methyl-hexadecanoyl, iso-C17) in the cytosol. isoheptadecanoyl-CDPdiacylglycerol-serine O-phosphatidyltransferase (EC 2.7.8.8), no gene assigned.
- H+ + Phosphatidylserine (15-methyl-hexadecanoyl, iso-C17) -> CO2 + Phosphatidylethanolamine (15-methyl-hexadecanoyl, iso-C17) in the cytosol. isoheptadecanoyl-phosphatidylserine decarboxylase (EC 4.1.1.65), no gene assigned.
- H2O + 1,2-diisoheptadecanoyl-sn-glycerol 3-phosphate (15-methyl-hexadecanoyl, iso-C17) -> 1,2-Diisoheptadecanoyl-sn-glycerol + phosphate in the cytosol. isoheptadecanoyl-phosphatidic acid phosphatase (EC 3.1.3.4), no gene assigned.
- 1,2-Diisoheptadecanoyl-sn-glycerol + ATP -> ADP + H+ + 1,2-diisoheptadecanoyl-sn-glycerol 3-phosphate (15-methyl-hexadecanoyl, iso-C17) in the cytosol. isoheptadecanoyl-Diacylglycerol kinase (EC 2.7.1.107), encoded by UGS_RS15965.
- CTP + Glycerol 3-phosphate + H+ -> CDPglycerol + Diphosphate in the cytosol. glycerol-3-phosphate cytidylyltransferase (EC 2.7.7.39), encoded by UGS_RS11215.
- Glycerol 3-phosphate + NAD+ <-> Dihydroxyacetone phosphate + H+ + NADH in the cytosol. Glycerol-3-Phosphate Dehydrogenase (NAD) (EC 1.1.1.94), encoded by UGS_RS15225.
- Dihydroxyacetone phosphate + H2O -> glycerone + phosphate in the cytosol. Alkaline Phosphatase (EC 3.1.3.1), encoded by UGS_RS07630.
- Glycerol 3-phosphate + NADP+ -> Dihydroxyacetone phosphate + H+ + NADPH in the cytosol. glycerol-3-phosphate dehydrogenase (NADP) (EC 1.1.1.94), encoded by UGS_RS15225.
- Glycerol 3-phosphate + Ubiquinone-8 -> Dihydroxyacetone phosphate + Ubiquinol-8 in the cytosol. glycerol-3-phosphate dehydrogenase (ubiquinone-8) (EC 1.1.99.5), encoded by UGS_RS14380.
- Glycerol 3-phosphate + Menaquinone 8 -> Dihydroxyacetone phosphate + Menaquinol 8 in the cytosol. glycerol-3-phosphate dehydrogenase (menaquinone-8) (EC 1.1.99.5), encoded by UGS_RS14380.
- 2-Demethylmenaquinone 8 + Glycerol 3-phosphate -> 2-Demethylmenaquinol 8 + Dihydroxyacetone phosphate in the cytosol. glycerol-3-phosphate dehydrogenase (demethylmenaquinone-8) (EC 1.1.99.5), encoded by UGS_RS14380.
- FAD + Glycerol 3-phosphate -> Dihydroxyacetone phosphate + FADH2 in the cytosol. glycerol 3 phosphate dehydrogenase FAD irreversible, encoded by UGS_RS14380.
- CDP-1,2-dioctadecanoylglycerol + L-serine -> CMP + H+ + phosphatidylserine (dioctadecanoyl, n-C18:0) in the cytosol. Phosphatidylserine syntase (n-C18:0) (EC 2.7.8.8), no gene assigned.
- H+ + phosphatidylserine (dioctadecanoyl, n-C18:0) -> CO2 + phosphatidylethanolamine (dioctadecanoyl, n-C18:0) in the cytosol. Phosphatidylserine decarboxylase (n-C18:0) (EC 4.1.1.65), no gene assigned.
- 1,2-Dianteisopentadecanoyl-sn-glycerol + UDPglucose <-> H+ + Monoglucosyl-1,2 dianteisopentadecanoylglycerol + UDP in the cytosol. anteisopentadecanoyl-UDP-glucosyltransferase (monoglucosyl), encoded by UGS_RS12975.
- Monoglucosyl-1,2 dianteisopentadecanoylglycerol + UDPglucose <-> Diglucosyl-1,2 dianteisopentadecanoylglycerol + H+ + UDP in the cytosol. anteisopentadecanoyl-UDP-glucosyltransferase (diglucosyl), encoded by UGS_RS12975.
- ATP + CoA + Pimelate -> AMP + Pimeloyl-CoA + Diphosphate in the cytosol. 6-carboxyhexanoate-CoA ligase (EC 6.2.1.14), no gene assigned.
- 1,2-Diacyl-sn-glycerol (didodecanoyl, n-C12:0) + ATP -> ADP + H+ + 1,2-didodecanoyl-sn-glycerol 3-phosphate in the cytosol. diacylglycerol kinase (n-C12:0) (EC 2.7.1.107), encoded by UGS_RS15965.
- 1,2-Diacyl-sn-glycerol (ditetradecanoyl, n-C14:0) + ATP -> ADP + H+ + 1,2-ditetradecanoyl-sn-glycerol 3-phosphate in the cytosol. diacylglycerol kinase (n-C14:0) (EC 2.7.1.107), encoded by UGS_RS15965.
- 1,2-Diacyl-sn-glycerol (ditetradec-7-enoyl, n-C14:1) + ATP -> ADP + H+ + 1,2-ditetradec-7-enoyl-sn-glycerol 3-phosphate in the cytosol. diacylglycerol kinase (n-C14:1) (EC 2.7.1.107), encoded by UGS_RS15965.
- 1,2-Diacyl-sn-glycerol (dihexadecanoyl, n-C16:0) + ATP -> ADP + H+ + 1,2-dihexadecanoyl-sn-glycerol 3-phosphate in the cytosol. diacylglycerol kinase (n-C16:0) (EC 2.7.1.107), encoded by UGS_RS15965.
- 1,2-Diacyl-sn-glycerol (dihexadec-9-enoyl, n-C16:1) + ATP -> ADP + H+ + 1,2-dihexadec-9-enoyl-sn-glycerol 3-phosphate in the cytosol. diacylglycerol kinase (n-C16:1) (EC 2.7.1.107), encoded by UGS_RS15965.
- 1,2-Diacyl-sn-glycerol (dioctadec-11-enoyl, n-C18:1) + ATP -> ADP + H+ + 1,2-dioctadec-11-enoyl-sn-glycerol 3-phosphate in the cytosol. diacylglycerol kinase (n-C18:1) (EC 2.7.1.107), encoded by UGS_RS15965.
- sn-Glycero-3-phosphocholine + H2O -> Choline + Glycerol 3-phosphate + H+ in the cytosol. Glycerophosphodiester Phosphodiesterase (Glycerophosphocholine) (EC 3.1.4.2, 3.1.4.46), encoded by (UGS_RS08200 or UGS_RS13475) or (UGS_RS12695 or UGS_RS16690 or UGS_RS09100).
- 1,2-Dianteisopentadecanoyl-sn-glycerol + ATP -> ADP + H+ + 1,2-dianteisopentadecanoyl-sn-glycerol 3-phosphate (12-methyl-tetradecanoyl, anteiso-C15) in the cytosol. anteisopentadecanoyl-Diacylglycerol kinase (EC 2.7.1.107), encoded by UGS_RS15965.
- 1,2-Diisohexadecanoyl-sn-glycerol + ATP -> ADP + H+ + 1,2-diisohexadecanoyl-sn-glycerol 3-phosphate (14-methyl-pentadecanoyl, iso-C16) in the cytosol. isohexadecanoyl-Diacylglycerol kinase (EC 2.7.1.107), encoded by UGS_RS15965.
- 1,2-Diisopentadecanoyl-sn-glycerol + ATP -> ADP + H+ + 1,2-diisopentadecanoyl-sn-glycerol 3-phosphate (13-methyl-tetradecanoyl, iso-C15) in the cytosol. isopentadecanoyl-Diacylglycerol kinase (EC 2.7.1.107), encoded by UGS_RS15965.
- 1,2-Diisotetradecanoyl-sn-glycerol + ATP -> ADP + H+ + 1,2-diisotetradecanoyl-sn-glycerol 3-phosphate (12-methyl-tridecanoyl, iso-C14) in the cytosol. isotetradecanoyl-Diacylglycerol kinase (EC 2.7.1.107), encoded by UGS_RS15965.
- 1-Acyl-sn-glycero-3-phosphoethanolamine (n-C12:0) + H2O -> laurate + sn-Glycero-3-phosphoethanolamine + H+ in the cytosol. Lysophospholipase L1 (2-acylglycerophosphoethanolamine, n-C12:0) (EC 3.1.1.5), encoded by UGS_RS14385 or UGS_RS16900.
- sn-Glycero-3-phosphoethanolamine + H2O -> Ethanolamine + Glycerol 3-phosphate + H+ in the cytosol. Glycerophosphodiester phosphodiesterase (Glycerophosphoethanolamine) (EC 3.1.4.46), encoded by (UGS_RS08200 or UGS_RS13475) or (UGS_RS12695 or UGS_RS16690 or UGS_RS09100).
- 1-Acyl-sn-glycero-3-phosphoethanolamine (n-C14:0) + H2O -> sn-Glycero-3-phosphoethanolamine + H+ + tetradecanoate (n-C14:0) in the cytosol. Lysophospholipase L1 (2-acylglycerophosphoethanolamine, n-C14:0) (EC 3.1.1.5), encoded by UGS_RS14385 or UGS_RS16900.
- 1-Acyl-sn-glycero-3-phosphoethanolamine (n-C14:1) + H2O -> sn-Glycero-3-phosphoethanolamine + H+ + tetradecenoate (n-C14:1) in the cytosol. Lysophospholipase L1 (2-acylglycerophosphoethanolamine, n-C14:1) (EC 3.1.1.5), encoded by UGS_RS14385 or UGS_RS16900.
- 1-Acyl-sn-glycero-3-phosphoethanolamine (n-C16:0) + H2O -> sn-Glycero-3-phosphoethanolamine + H+ + Hexadecanoate (n-C16:0) in the cytosol. Lysophospholipase L1 (2-acylglycerophosphoethanolamine, n-C16:0) (EC 3.1.1.5), encoded by UGS_RS16900 or UGS_RS14385.
- 1-Acyl-sn-glycero-3-phosphoethanolamine (n-C16:1) + H2O -> sn-Glycero-3-phosphoethanolamine + H+ + Hexadecenoate (n-C16:1) in the cytosol. Lysophospholipase L1 (2-acylglycerophosphoethanolamine, n-C16:1) (EC 3.1.1.5), encoded by UGS_RS14385 or UGS_RS16900.
- 1-Acyl-sn-glycero-3-phosphoethanolamine (n-C18:0) + H2O -> sn-Glycero-3-phosphoethanolamine + H+ + octadecanoate (n-C18:0) in the cytosol. Lysophospholipase L1 (2-acylglycerophosphoethanolamine, n-C18:0) (EC 3.1.1.5), encoded by UGS_RS14385 or UGS_RS16900.
- 1-Acyl-sn-glycero-3-phosphoethanolamine (n-C18:1) + H2O -> sn-Glycero-3-phosphoethanolamine + H+ + octadecenoate (n-C18:1) in the cytosol. Lysophospholipase L1 (2-acylglycerophosphoethanolamine, n-C18:1) (EC 3.1.1.5), encoded by UGS_RS16900 or UGS_RS14385.
- 1-Acyl-sn-glycero-3-phosphoglycerol (n-C12:0) + H2O -> laurate + Glycerophosphoglycerol + H+ in the cytosol. Lysophospholipase L1 (2-acylglycerophosphoglycerol, n-C12:0) (EC 3.1.1.5), encoded by UGS_RS16900 or UGS_RS14385.
- Glycerophosphoglycerol + H2O -> Glycerol 3-phosphate + Glycerol + H+ in the cytosol. Glycerophosphodiester phosphodiesterase (Glycerophosphoglycerol) (EC 3.1.4.46), encoded by (UGS_RS13475 or UGS_RS08200) or (UGS_RS12695 or UGS_RS16690 or UGS_RS09100).
- 1-Acyl-sn-glycero-3-phosphoglycerol (n-C14:0) + H2O -> Glycerophosphoglycerol + H+ + tetradecanoate (n-C14:0) in the cytosol. Lysophospholipase L1 (2-acylglycerophosphoglycerol, n-C14:0) (EC 3.1.1.5), encoded by UGS_RS16900 or UGS_RS14385.
- 1-Acyl-sn-glycero-3-phosphoglycerol (n-C14:1) + H2O -> Glycerophosphoglycerol + H+ + tetradecenoate (n-C14:1) in the cytosol. Lysophospholipase L1 (2-acylglycerophosphoglycerol, n-C14:1) (EC 3.1.1.5), encoded by UGS_RS14385 or UGS_RS16900.
- 1-Acyl-sn-glycero-3-phosphoglycerol (n-C16:0) + H2O -> Glycerophosphoglycerol + H+ + Hexadecanoate (n-C16:0) in the cytosol. Lysophospholipase L1 (2-acylglycerophosphoglycerol, n-C16:0) (EC 3.1.1.5), encoded by UGS_RS14385 or UGS_RS16900.
- 1-Acyl-sn-glycero-3-phosphoglycerol (n-C16:1) + H2O -> Glycerophosphoglycerol + H+ + Hexadecenoate (n-C16:1) in the cytosol. Lysophospholipase L1 (2-acylglycerophosphoglycerol, n-C16:1) (EC 3.1.1.5), encoded by UGS_RS16900 or UGS_RS14385.
- 1-Acyl-sn-glycero-3-phosphoglycerol (n-C18:0) + H2O -> Glycerophosphoglycerol + H+ + octadecanoate (n-C18:0) in the cytosol. Lysophospholipase L1 (2-acylglycerophosphoglycerol, n-C18:0) (EC 3.1.1.5), encoded by UGS_RS14385 or UGS_RS16900.
- 1-Acyl-sn-glycero-3-phosphoglycerol (n-C18:1) + H2O -> Glycerophosphoglycerol + H+ + octadecenoate (n-C18:1) in the cytosol. Lysophospholipase L1 (2-acylglycerophosphoglycerol, n-C18:1) (EC 3.1.1.5), encoded by UGS_RS14385 or UGS_RS16900.
- 2-dodecanoyl-sn-glycerol 3-phosphate + H2O -> laurate + Glycerol 3-phosphate + 2 H+ in the cytosol. Lysophospholipase L2 (2-acylglycerophosphotidate, n-C12:0) (EC 3.1.1.5), encoded by UGS_RS14385 or UGS_RS16900.
- 2-tetradecanoyl-sn-glycerol 3-phosphate + H2O -> Glycerol 3-phosphate + 2 H+ + tetradecanoate (n-C14:0) in the cytosol. Lysophospholipase L2 (2-acylglycerophosphotidate, n-C14:0) (EC 3.1.1.5), encoded by UGS_RS14385 or UGS_RS16900.
- 2-tetradec-7-enoyl-sn-glycerol 3-phosphate + H2O -> Glycerol 3-phosphate + 2 H+ + tetradecenoate (n-C14:1) in the cytosol. Lysophospholipase L2 (2-acylglycerophosphotidate, n-C14:1) (EC 3.1.1.5), encoded by UGS_RS14385 or UGS_RS16900.
- 2-hexadecanoyl-sn-glycerol 3-phosphate + H2O -> Glycerol 3-phosphate + 2 H+ + Hexadecanoate (n-C16:0) in the cytosol. Lysophospholipase L2 (2-acylglycerophosphotidate, n-C16:0) (EC 3.1.1.5), encoded by UGS_RS16900 or UGS_RS14385.
- 2-hexadec-9-enoyl-sn-glycerol 3-phosphate + H2O -> Glycerol 3-phosphate + 2 H+ + Hexadecenoate (n-C16:1) in the cytosol. Lysophospholipase L2 (2-acylglycerophosphotidate, n-C16:1) (EC 3.1.1.5), encoded by UGS_RS14385 or UGS_RS16900.
- 2-octadecanoyl-sn-glycerol 3-phosphate + H2O -> Glycerol 3-phosphate + 2 H+ + octadecanoate (n-C18:0) in the cytosol. Lysophospholipase L2 (2-acylglycerophosphotidate, n-C18:0) (EC 3.1.1.5), encoded by UGS_RS16900 or UGS_RS14385.
- 2-octadec-11-enoyl-sn-glycerol 3-phosphate + H2O -> Glycerol 3-phosphate + 2 H+ + octadecenoate (n-C18:1) in the cytosol. Lysophospholipase L2 (2-acylglycerophosphotidate, n-C18:1) (EC 3.1.1.5), encoded by UGS_RS16900 or UGS_RS14385.
- 2-Acyl-sn-glycero-3-phosphoethanolamine (n-C12:0) + H2O -> laurate + sn-Glycero-3-phosphoethanolamine + H+ in the cytosol. Lysophospholipase L2 (2-acylglycerophosphoethanolamine, n-C12:0) (EC 3.1.1.5), encoded by UGS_RS16900 or UGS_RS14385.
- 2-Acyl-sn-glycero-3-phosphoethanolamine (n-C14:0) + H2O -> sn-Glycero-3-phosphoethanolamine + H+ + tetradecanoate (n-C14:0) in the cytosol. Lysophospholipase L2 (2-acylglycerophosphoethanolamine, n-C14:0) (EC 3.1.1.5), encoded by UGS_RS16900 or UGS_RS14385.
- 2-Acyl-sn-glycero-3-phosphoethanolamine (n-C14:1) + H2O -> sn-Glycero-3-phosphoethanolamine + H+ + tetradecenoate (n-C14:1) in the cytosol. Lysophospholipase L2 (2-acylglycerophosphoethanolamine, n-C14:1) (EC 3.1.1.5), encoded by UGS_RS14385 or UGS_RS16900.
- 2-Acyl-sn-glycero-3-phosphoethanolamine (n-C16:0) + H2O -> sn-Glycero-3-phosphoethanolamine + H+ + Hexadecanoate (n-C16:0) in the cytosol. Lysophospholipase L2 (2-acylglycerophosphoethanolamine, n-C16:0) (EC 3.1.1.5), encoded by UGS_RS14385 or UGS_RS16900.
- 2-Acyl-sn-glycero-3-phosphoethanolamine (n-C16:1) + H2O -> sn-Glycero-3-phosphoethanolamine + H+ + Hexadecenoate (n-C16:1) in the cytosol. Lysophospholipase L2 (2-acylglycerophosphoethanolamine, n-C16:1) (EC 3.1.1.5), encoded by UGS_RS14385 or UGS_RS16900.
- 2-Acyl-sn-glycero-3-phosphoethanolamine (n-C18:0) + H2O -> sn-Glycero-3-phosphoethanolamine + H+ + octadecanoate (n-C18:0) in the cytosol. Lysophospholipase L2 (2-acylglycerophosphoethanolamine, n-C18:0) (EC 3.1.1.5), encoded by UGS_RS14385 or UGS_RS16900.
- 2-Acyl-sn-glycero-3-phosphoethanolamine (n-C18:1) + H2O -> sn-Glycero-3-phosphoethanolamine + H+ + octadecenoate (n-C18:1) in the cytosol. Lysophospholipase L2 (2-acylglycerophosphoethanolamine, n-C18:1) (EC 3.1.1.5), encoded by UGS_RS16900 or UGS_RS14385.
- 2-Acyl-sn-glycero-3-phosphoglycerol (n-C12:0) + H2O -> laurate + Glycerophosphoglycerol + H+ in the cytosol. Lysophospholipase L2 (2-acylglycerophosphoglycerol, n-C12:0) (EC 3.1.1.5), encoded by UGS_RS16900 or UGS_RS14385.
- 2-Acyl-sn-glycero-3-phosphoglycerol (n-C14:0) + H2O -> Glycerophosphoglycerol + H+ + tetradecanoate (n-C14:0) in the cytosol. Lysophospholipase L2 (2-acylglycerophosphoglycerol, n-C14:0) (EC 3.1.1.5), encoded by UGS_RS16900 or UGS_RS14385.
- 2-Acyl-sn-glycero-3-phosphoglycerol (n-C14:1) + H2O -> Glycerophosphoglycerol + H+ + tetradecenoate (n-C14:1) in the cytosol. Lysophospholipase L2 (2-acylglycerophosphoglycerol, n-C14:1) (EC 3.1.1.5), encoded by UGS_RS16900 or UGS_RS14385.
- 2-Acyl-sn-glycero-3-phosphoglycerol (n-C16:0) + H2O -> Glycerophosphoglycerol + H+ + Hexadecanoate (n-C16:0) in the cytosol. Lysophospholipase L2 (2-acylglycerophosphoglycerol, n-C16:0) (EC 3.1.1.5), encoded by UGS_RS16900 or UGS_RS14385.
- 2-Acyl-sn-glycero-3-phosphoglycerol (n-C16:1) + H2O -> Glycerophosphoglycerol + H+ + Hexadecenoate (n-C16:1) in the cytosol. Lysophospholipase L2 (2-acylglycerophosphoglycerol, n-C16:1) (EC 3.1.1.5), encoded by UGS_RS14385 or UGS_RS16900.
- 2-Acyl-sn-glycero-3-phosphoglycerol (n-C18:0) + H2O -> Glycerophosphoglycerol + H+ + octadecanoate (n-C18:0) in the cytosol. Lysophospholipase L2 (2-acylglycerophosphoglycerol, n-C18:0) (EC 3.1.1.5), encoded by UGS_RS14385 or UGS_RS16900.
- 2-Acyl-sn-glycero-3-phosphoglycerol (n-C18:1) + H2O -> Glycerophosphoglycerol + H+ + octadecenoate (n-C18:1) in the cytosol. Lysophospholipase L2 (2-acylglycerophosphoglycerol, n-C18:1) (EC 3.1.1.5), encoded by UGS_RS14385 or UGS_RS16900.